Organism: Helicobacter pylori
Category: Metabolite Pathway / Metabolic
Propagated by homology from SMP0653539

## Description
The metabolism of 1-Acyl-sn-glycero-3-phosphoethanolamine compounds represents a tightly coordinated sequence of biosynthetic and degradative processes that connect lipid metabolism with central carbon pathways such as glycolysis. The pathway typically begins with the formation of glycerol 3-phosphate, generated through the NADPH-dependent reduction of dihydroxyacetone phosphate (DHAP) by glycerol-3-phosphate dehydrogenase, linking the lipid pathway to glycolytic intermediates. This glycerol 3-phosphate then serves as a foundational scaffold for phospholipid biosynthesis. In the first acylation step, glycerol-3-phosphate acyltransferase transfers an acyl group from a corresponding acyl-CoA (such as lauroyl-, myristoyl-, or palmitoyl-CoA) to the sn-1 position, producing a lysophosphatidic acid (LysoPA) species. A second acyl chain, typically unsaturated, is added at the sn-2 position by 1-acylglycerol-3-phosphate O-acyltransferase, forming a fully acylated phosphatidic acid (PA). This PA is then activated by CDP-diglyceride synthetase using cytidine triphosphate (CTP) to yield CDP-diacylglycerol (CDP-DG), a key intermediate in the biosynthesis of phospholipids. Through the action of phosphatidylserine synthase, L-serine is incorporated to form phosphatidylserine (PS), which is subsequently decarboxylated by phosphatidylserine decarboxylase to produce phosphatidylethanolamine (PE). This PE can then undergo N-acylation of its ethanolamine headgroup, catalyzed by phospholipase A1, which transfers an additional acyl group (often saturated) from an acyl-CoA to form 1-Acyl-sn-glycero-3-phosphoethanolamine (N-acyl-PE). At this point, the N-acyl-PE molecule may function as a membrane-associated signaling or structural lipid. However, it can also be routed back into central metabolism. Glycerophosphoryl diester phosphodiesterase hydrolyzes the compound to yield 1-acyl-sn-glycerol 3-phosphate, ethanolamine, and a proton. The liberated ethanolamine is further catabolized by ethanolamine ammonia-lyase, which converts it into acetaldehyde and ammonia. Acetaldehyde is then oxidized by acetaldehyde dehydrogenase in the presence of NAD⁺ and Coenzyme A to form acetyl-CoA, a core metabolic intermediate that feeds directly into the TCA cycle or glycolysis via the acetyl-CoA.

Pathway: 2-Acyl-sn-glycero-3-phosphoglycerol (N-C16:1) metabolism (SMP0677959)